synechococcus_standard_minmedia (Robaina/cgem_galapagos): Pentose phosphate pathway
Organism: Synechococcus elongatus PCC 7942 = FACHB-805
12 reactions and 1 gene.
The model file names no subsystems; reactions are grouped by the subsystem or pathway that their identifiers have in BiGG, VMH, KEGG or MetaCyc, so a group may be only a fragment of its pathway.

1. Glucose 6-phosphate dehydrogenase, EC 1.1.1.363, 1.1.1.49
   D-Glucose 6-phosphate + NADP+ -> D-Glucono-1,5-lactone 6-phosphate + H+ + NADPH  (cytosol)
   Genes: None

2. 6-phosphogluconolactonase, EC 3.1.1.31
   D-Glucono-1,5-lactone 6-phosphate + H2O -> 6-Phospho-D-gluconate + H+  (cytosol)
   Genes: None

3. Phosphogluconate dehydrogenase, EC 1.1.1.351, 1.1.1.44
   6-Phospho-D-gluconate + NADP+ -> CO2 + NADPH + D-Ribulose 5-phosphate  (cytosol)
   Genes: None

4. Ribulose 5-phosphate 3-epimerase, EC 5.1.3.1
   D-Ribulose 5-phosphate <-> D-Xylulose 5-phosphate  (cytosol)
   Genes: None

5. Transketolase, EC 2.2.1.1
   D-Erythrose 4-phosphate + D-Xylulose 5-phosphate <-> D-Fructose 6-phosphate + D-Glyceraldehyde 3-phosphate  (cytosol)
   Genes: None

6. Transaldolase, EC 2.2.1.2
   D-Glyceraldehyde 3-phosphate + Sedoheptulose 7-phosphate <-> D-Erythrose 4-phosphate + D-Fructose 6-phosphate  (cytosol)
   Genes: None

7. Sedoheptulose 1,7-bisphosphate D-glyceraldehyde-3-phosphate-lyase, EC 4.1.2, 4.1.2.13
   Sedoheptulose 1,7-bisphosphate <-> Glycerone phosphate + D-Erythrose 4-phosphate  (cytosol)
   Genes: None

8. Transketolase, EC 2.2.1.1
   D-Ribose 5-phosphate + D-Xylulose 5-phosphate <-> D-Glyceraldehyde 3-phosphate + Sedoheptulose 7-phosphate  (cytosol)
   Genes: None

9. Phosphofructokinase (s7p), EC 2.7.1, 2.7.1.11
   ATP + Sedoheptulose 7-phosphate -> ADP + H+ + Sedoheptulose 1,7-bisphosphate  (cytosol)
   Genes: None

10. Sedoheptulose-bisphosphatase, EC 3.1.3.11, 3.1.3.37
   H2O + Sedoheptulose 1,7-bisphosphate -> Orthophosphate + Sedoheptulose 7-phosphate  (cytosol)
   Genes: None

11. Phosphoketolase (xylulose-5-phosphate utilizing)
   Orthophosphate + D-Xylulose 5-phosphate -> Acetyl phosphate + D-Glyceraldehyde 3-phosphate + H2O  (cytosol)
   Genes: None

12. Ribose-5-phosphate isomerase, EC 5.3.1.6
   D-Ribose 5-phosphate <-> D-Ribulose 5-phosphate  (cytosol)
   Genes: None